A KEGG organism pathway
Organism: Bacillus anthracis Vollum (Prokaryotes > Bacteria > Bacilli > Bacillus)
Genes are placed on KEGG's reference pathway by orthology. The organism may not use every step.

Reaction sequence 1
1) L-Aspartate => 4-Phospho-L-aspartate. ATP + L-Aspartate <=> ADP + 4-Phospho-L-aspartate (R00480, EC 2.7.2.4). Catalysed by aspartate kinase: DJ46_621, DJ46_2639.
2) 4-Phospho-L-aspartate => L-Aspartate 4-semialdehyde. L-Aspartate 4-semialdehyde + Orthophosphate + NADP+ <=> 4-Phospho-L-aspartate + NADPH + H+ (R02291, EC 1.2.1.11). Catalysed by aspartate-semialdehyde dehydrogenase: asd (DJ46_1225), asd (DJ46_2640).
3) L-Aspartate 4-semialdehyde <=> L-Homoserine. L-Homoserine + NAD+ <=> L-Aspartate 4-semialdehyde + NADH + H+ (R01773, EC 1.1.1.3). Catalysed by homoserine dehydrogenase: DJ46_1391, DJ46_773, DJ46_4300. Alternatively: L-Homoserine + NADP+ <=> L-Aspartate 4-semialdehyde + NADPH + H+ (R01775, EC 1.1.1.3). Catalysed by homoserine dehydrogenase: DJ46_1391, DJ46_773, DJ46_4300.
4) L-Homoserine => O-Phospho-L-homoserine. ATP + L-Homoserine <=> ADP + O-Phospho-L-homoserine (R01771, EC 2.7.1.39). Catalysed by homoserine kinase: thrB (DJ46_775).
5) O-Phospho-L-homoserine => L-Threonine. O-Phospho-L-homoserine + H2O <=> L-Threonine + Orthophosphate (R01466, EC 4.2.3.1). Catalysed by threonine synthase: thrC (DJ46_774).

Reaction sequence 2
1) Glycine + Lipoylprotein <=> [Protein]-S8-aminomethyldihydrolipoyllysine + CO2 (R03425, EC 1.4.4.2). Catalysed by glycine cleavage system P protein (glycine dehydrogenase) subunit 1: DJ46_3133; glycine cleavage system P protein (glycine dehydrogenase) subunit 2: DJ46_3132.
2) [Protein]-S8-aminomethyldihydrolipoyllysine + Tetrahydrofolate <=> Dihydrolipoylprotein + 5,10-Methylenetetrahydrofolate + Ammonia (R04125, EC 2.1.2.10). Catalysed by glycine cleavage system T protein (aminomethyltransferase): gcvT (DJ46_3134).
3) Dihydrolipoylprotein => Lipoylprotein. Dihydrolipoylprotein + NAD+ <=> Lipoylprotein + NADH + H+ (R03815, EC 1.8.1.4). Catalysed by dihydrolipoyl dehydrogenase: lpdA (DJ46_3071), lpdA (DJ46_1550), lpdA (DJ46_2878).
4) From the substrate of step 2: Glycine + Tetrahydrofolate => Ammonia + 5,10-Methylenetetrahydrofolate. Glycine + Tetrahydrofolate + NAD+ <=> 5,10-Methylenetetrahydrofolate + Ammonia + CO2 + NADH + H+ (R01221, EC 1.4.1.27). Catalysed by glycine cleavage system P protein (glycine dehydrogenase) subunit 1: DJ46_3133; glycine cleavage system P protein (glycine dehydrogenase) subunit 2: DJ46_3132; dihydrolipoyl dehydrogenase: lpdA; glycine cleavage system T protein (aminomethyltransferase): gcvT; glycine cleavage system H protein: gcvH (DJ46_3902).

Reaction sequence 3 (genes listed for only part of it)
1) 3-Phospho-D-glycerate <=> 3-Phosphonooxypyruvate. 3-Phospho-D-glycerate + NAD+ <=> 3-Phosphonooxypyruvate + NADH + H+ (R01513, EC 1.1.1.95). Catalysed by D-3-phosphoglycerate dehydrogenase / 2-oxoglutarate reductase: DJ46_2057.
2) 3-Phosphonooxypyruvate <=> O-Phospho-L-serine. O-Phospho-L-serine + 2-Oxoglutarate <=> 3-Phosphonooxypyruvate + L-Glutamate (R04173, EC 2.6.1.52). Catalysed by phosphoserine aminotransferase: serC (DJ46_2058).
3) O-Phospho-L-serine => L-Serine. Reaction R00582. No gene is listed for this step.

Further reactions
L-Aspartate 4-semialdehyde => L-2,4-Diaminobutanoate. L-Glutamate + L-Aspartate 4-semialdehyde <=> 2-Oxoglutarate + L-2,4-Diaminobutanoate (R06977, EC 2.6.1.76). Catalysed by diaminobutyrate-2-oxoglutarate transaminase: ectB (DJ46_2049).
Glycine <=> L-Serine. 5,10-Methylenetetrahydrofolate + Glycine + H2O <=> Tetrahydrofolate + L-Serine (R00945, EC 2.1.2.1). Catalysed by glycine hydroxymethyltransferase: DJ46_4210.
L-Serine => Pyruvate. L-Serine <=> Pyruvate + Ammonia (R00220, EC 4.3.1.17, 4.3.1.19). Catalysed by L-serine dehydratase: sdaAA (DJ46_3050), sdaAB (DJ46_3051), sdaAA (DJ46_2047), sdaAB (DJ46_2048); threonine dehydratase: ilvA (DJ46_1255), ilvA (DJ46_663).
L-Cystathionine <=> L-Cysteine. L-Cystathionine + H2O <=> L-Cysteine + Ammonia + 2-Oxobutanoate (R01001, EC 4.4.1.1). Catalysed by cystathionine gamma-lyase / homocysteine desulfhydrase: mccB (DJ46_3277).
Glycine <=> L-2-Amino-3-oxobutanoic acid. Acetyl-CoA + Glycine <=> CoA + L-2-Amino-3-oxobutanoic acid (R00371, EC 2.3.1.29). Catalysed by glycine C-acetyltransferase: DJ46_5077.
Aminoacetone => Methylglyoxal. Aminoacetone + H2O + Oxygen <=> Methylglyoxal + Ammonia + Hydrogen peroxide (R02529, EC 1.4.3.4). Catalysed by monoamine oxidase: DJ46_733, DJ46_825.
L-Threonine => 2-Oxobutanoate. L-Threonine <=> 2-Oxobutanoate + Ammonia (R00996, EC 4.3.1.19). Catalysed by threonine dehydratase: ilvA.
L-Serine <=> D-Serine (R00589, EC 5.1.1.10). Catalysed by amino-acid racemase: DJ46_3666, DJ46_1020.
D-Serine <=> Pyruvate. D-Serine <=> Pyruvate + Ammonia (R00221, EC 4.3.1.18). Catalysed by D-serine dehydratase: dsdA (DJ46_597).
L-Serine => Phosphatidylserine. CDP-diacylglycerol + L-Serine <=> CMP + Phosphatidylserine (R01800, EC 2.7.8.8). Catalysed by CDP-diacylglycerol---serine O-phosphatidyltransferase: pssA (DJ46_5421), pssA (DJ46_261).
L-Serine => L-Tryptophan. L-Serine + Indoleglycerol phosphate <=> L-Tryptophan + D-Glyceraldehyde 3-phosphate + H2O (R02722, EC 4.2.1.20). Catalysed by tryptophan synthase alpha chain: trpA (DJ46_86); tryptophan synthase beta chain: trpB (DJ46_85).
D-Glycerate <=> Hydroxypyruvate. D-Glycerate + NAD+ <=> Hydroxypyruvate + NADH + H+ (R01388, EC 1.1.1.81). Catalysed by glyoxylate/hydroxypyruvate/2-ketogluconate reductase: DJ46_3817.
D-Glycerate <=> Hydroxypyruvate. D-Glycerate + NADP+ <=> Hydroxypyruvate + NADPH + H+ (R01392, EC 1.1.1.79, 1.1.1.81). Catalysed by glyoxylate/hydroxypyruvate/2-ketogluconate reductase: DJ46_3817.
D-Glycerate => 2-Phospho-D-glycerate. D-Glycerate + ATP <=> 2-Phospho-D-glycerate + ADP (R08572, EC 2.7.1.165). Catalysed by glycerate 2-kinase: DJ46_1006, DJ46_4562.
2-Phospho-D-glycerate <=> 3-Phospho-D-glycerate (R01518, EC 5.4.2.11, 5.4.2.12). Catalysed by 2,3-bisphosphoglycerate-dependent phosphoglycerate mutase: DJ46_561, DJ46_2582, DJ46_3881, DJ46_879, DJ46_1271; 2,3-bisphosphoglycerate-independent phosphoglycerate mutase: gpmI (DJ46_4030).

This pathway is Glycine, serine and threonine metabolism - Bacillus anthracis Vollum.
KEGG pathway banv00260
Class: Metabolism > Amino acid metabolism

Modules complete in this genome
Threonine biosynthesis, aspartate => homoserine => threonine (M00018)
Glycine cleavage system (M00621)
